Pathway: Pentose phosphate pathway - Microbulbifer sp. A4B17
KEGG pathway mii00030
Organism: Microbulbifer sp. A4B17 (Prokaryotes > Bacteria > other Gammaproteobacteria > Microbulbifer)
The steps and any description are KEGG's general ones. This genome's genes are matched to them by orthology.
Class: Metabolism > Carbohydrate metabolism

Pentose phosphate pathway (Pentose phosphate cycle) (module M00004, complete in this genome)
1. beta-D-Glucose 6-phosphate => D-Glucono-1,5-lactone 6-phosphate. beta-D-Glucose 6-phosphate + NADP+ <=> D-Glucono-1,5-lactone 6-phosphate + NADPH + H+ (R02736, EC 1.1.1.363, 1.1.1.49). Catalysed by glucose-6-phosphate 1-dehydrogenase: zwf (BTJ40_17405). Alternatively: beta-D-Glucose 6-phosphate + NAD+ <=> D-Glucono-1,5-lactone 6-phosphate + NADH + H+ (R10907, EC 1.1.1.363). Catalysed by glucose-6-phosphate 1-dehydrogenase: zwf.
2. D-Glucono-1,5-lactone 6-phosphate => 6-Phospho-D-gluconate. D-Glucono-1,5-lactone 6-phosphate + H2O <=> 6-Phospho-D-gluconate (R02035, EC 3.1.1.31). Catalysed by 6-phosphogluconolactonase: pgl (BTJ40_17400).
3. 6-Phospho-D-gluconate => D-Ribulose 5-phosphate. 6-Phospho-D-gluconate + NADP+ <=> D-Ribulose 5-phosphate + CO2 + NADPH + H+ (R01528, EC 1.1.1.44). Catalysed by 6-phosphogluconate dehydrogenase: BTJ40_15240. Alternatively: 6-Phospho-D-gluconate + NAD+ <=> D-Ribulose 5-phosphate + CO2 + NADH + H+ (R10221, EC 1.1.1.343). Catalysed by 6-phosphogluconate dehydrogenase: BTJ40_15240.
4. D-Ribulose 5-phosphate <=> D-Xylulose 5-phosphate (R01529, EC 5.1.3.1). Catalysed by ribulose-phosphate 3-epimerase: BTJ40_02325.
5. From the product of step 3: D-Ribulose 5-phosphate <=> D-Ribose 5-phosphate. D-Ribose 5-phosphate <=> D-Ribulose 5-phosphate (R01056, EC 5.3.1.6). Catalysed by ribose 5-phosphate isomerase A: BTJ40_20285.
6. D-Ribose 5-phosphate + D-Xylulose 5-phosphate <=> Sedoheptulose 7-phosphate + D-Glyceraldehyde 3-phosphate. Sedoheptulose 7-phosphate + D-Glyceraldehyde 3-phosphate <=> D-Ribose 5-phosphate + D-Xylulose 5-phosphate (R01641, EC 2.2.1.1). Catalysed by transketolase: tkt (BTJ40_21355).
7. Sedoheptulose 7-phosphate + D-Glyceraldehyde 3-phosphate <=> D-Erythrose 4-phosphate + D-Fructose 6-phosphate (R08575, EC 2.2.1.2). Catalysed by transaldolase: tal (BTJ40_04100).
8. D-Erythrose 4-phosphate + D-Xylulose 5-phosphate <=> D-Fructose 6-phosphate + D-Glyceraldehyde 3-phosphate. D-Fructose 6-phosphate + D-Glyceraldehyde 3-phosphate <=> D-Erythrose 4-phosphate + D-Xylulose 5-phosphate (R01067, EC 2.2.1.1). Catalysed by transketolase: tkt.
9. D-Fructose 6-phosphate <=> alpha-D-Glucose 6-phosphate. alpha-D-Glucose 6-phosphate <=> D-Fructose 6-phosphate (R13199, EC 5.3.1.9). Catalysed by glucose-6-phosphate isomerase: BTJ40_04500.
10. alpha-D-Glucose 6-phosphate <=> beta-D-Glucose 6-phosphate (R02739, EC 5.3.1.9). Catalysed by glucose-6-phosphate isomerase: BTJ40_04500.

Entner-Doudoroff pathway, glucose-6P => glyceraldehyde-3P + pyruvate (module M00008, complete in this genome)
1. beta-D-Glucose 6-phosphate => D-Glucono-1,5-lactone 6-phosphate. Reaction R02736 (zwf), as in step 1 of module M00004.
2. D-Glucono-1,5-lactone 6-phosphate => 6-Phospho-D-gluconate. Reaction R02035 (pgl), as in step 2 of module M00004.
3. 6-Phospho-D-gluconate => 2-Dehydro-3-deoxy-6-phospho-D-gluconate. 6-Phospho-D-gluconate <=> 2-Dehydro-3-deoxy-6-phospho-D-gluconate + H2O (R02036, EC 4.2.1.12). Catalysed by phosphogluconate dehydratase: BTJ40_17410.
4. 2-Dehydro-3-deoxy-6-phospho-D-gluconate <=> D-Glyceraldehyde 3-phosphate + Pyruvate (R05605, EC 4.1.2.14). Catalysed by 2-dehydro-3-deoxyphosphogluconate aldolase / (4S)-4-hydroxy-2-oxoglutarate aldolase: BTJ40_17395.

Formaldehyde assimilation, ribulose monophosphate pathway (module M00345, partly present)
1. D-Ribulose 5-phosphate + Formaldehyde <=> D-arabino-Hex-3-ulose 6-phosphate. Reaction R05338. No gene is listed for this step.
2. D-arabino-Hex-3-ulose 6-phosphate <=> D-Fructose 6-phosphate. Reaction R05339. No gene is listed for this step.
3. D-Fructose 6-phosphate => D-Fructose 1,6-bisphosphate. ATP + D-Fructose 6-phosphate <=> ADP + D-Fructose 1,6-bisphosphate (R00756, EC 2.7.1.11). Catalysed by ATP-dependent phosphofructokinase / diphosphate-dependent phosphofructokinase: BTJ40_17745.
4. D-Fructose 1,6-bisphosphate <=> D-Glyceraldehyde 3-phosphate. D-Fructose 1,6-bisphosphate <=> Glycerone phosphate + D-Glyceraldehyde 3-phosphate (R01068, EC 4.1.2.13). Catalysed by fructose-bisphosphate aldolase, class I: BTJ40_16310; fructose-bisphosphate aldolase, class II: BTJ40_20545; fructose-bisphosphate aldolase, class I: BTJ40_01810.

Further reactions
D-Ribose 5-phosphate <=> 5-Phospho-alpha-D-ribose 1-diphosphate. ATP + D-Ribose 5-phosphate <=> AMP + 5-Phospho-alpha-D-ribose 1-diphosphate (R01049, EC 2.7.6.1). Catalysed by ribose-phosphate pyrophosphokinase: BTJ40_00310, BTJ40_17285.
D-Xylulose 5-phosphate => D-Glyceraldehyde 3-phosphate. D-Xylulose 5-phosphate + Orthophosphate <=> Acetyl phosphate + D-Glyceraldehyde 3-phosphate + H2O (R01621, EC 4.1.2.9). Catalysed by xylulose-5-phosphate/fructose-6-phosphate phosphoketolase: BTJ40_14650.
D-Fructose 6-phosphate <=> D-Fructose 1,6-bisphosphate. Diphosphate + D-Fructose 6-phosphate <=> Orthophosphate + D-Fructose 1,6-bisphosphate (R00764, EC 2.7.1.90). Catalysed by ATP-dependent phosphofructokinase / diphosphate-dependent phosphofructokinase: BTJ40_17745.
alpha-D-Glucose 6-phosphate <=> beta-D-Fructose 6-phosphate (R02740, EC 5.3.1.9). Catalysed by glucose-6-phosphate isomerase: BTJ40_04500.
D-Glucono-1,5-lactone => D-Gluconic acid. D-Glucono-1,5-lactone + H2O <=> D-Gluconic acid (R01519, EC 3.1.1.17). Catalysed by gluconolactonase: BTJ40_09340, BTJ40_10885.
alpha-D-Ribose 1-phosphate <=> D-Ribose 5-phosphate (R01057, EC 5.4.2.2). Catalysed by phosphomannomutase / phosphoglucomutase: BTJ40_21625.

Modules complete in this genome
Pentose phosphate pathway (Pentose phosphate cycle) (M00004)
PRPP biosynthesis, ribose-5P => PRPP (M00005)
Pentose phosphate pathway, oxidative phase, glucose-6P => ribulose-5P (M00006)
Pentose phosphate pathway, non-oxidative phase, fructose-6P => ribose-5P (M00007)
Entner-Doudoroff pathway, glucose-6P => glyceraldehyde-3P + pyruvate (M00008)
